One subsystem of 283734.2283 (emmamglass/PATHGENN), a genome-scale metabolic model of Staphylococcus pseudintermedius: 6 reactions and 9 genes.
The model file names no subsystems; reactions are grouped by the subsystem or pathway that their identifiers have in BiGG, VMH, KEGG or MetaCyc, so a group may be only a fragment of its pathway.
The model names genes by KEGG entries, such as rha:RHA1_ro09085. These are probably homologs, not this organism's own genes.

- (+)-Limonene + NADPH + O2 + H+ → Limonene oxide + H2O + NADP in the cytosol. limonene,NADPH:oxygen oxidoreductase (EC 1.14.13.107), encoded by rha:RHA1_ro09085 or spkc:KC8_08220 or cmb:CSW64_14700.
- Limonene + NADH + O2 + H+ → (4S)-Limonene-1,2-epoxide + H2O + NAD in the cytosol. (S)-limonene,NADH:oxygen oxidoreductase (EC 1.14.13.107), encoded by rha:RHA1_ro09085 or spkc:KC8_08220 or cmb:CSW64_14700.
- NADH + O2 + H+ + (+)-Limonene → H2O + NAD + Limonene oxide in the cytosol. Limonene 1,2-Monooxygenase (EC 1.14.13.107), encoded by rha:RHA1_ro09085 or spkc:KC8_08220 or cmb:CSW64_14700.
- NADPH + O2 + H+ + Limonene → H2O + NADP + (4S)-Limonene-1,2-epoxide in the cytosol. (S)-limonene,NADPH:oxygen oxidoreductase (EC 1.14.13.107), encoded by rha:RHA1_ro09085 or spkc:KC8_08220 or cmb:CSW64_14700.
- Perillaldehyde + H2O + NAD ⇌ Perillic acid + NADH + 2 H+ in the cytosol. Aldehyde:NAD+ oxidoreductase (EC 1.2.1.3), encoded by ssd:SPSINT_2083 or ssd:SPSINT_1673 or ssd:SPSINT_1785 or sld:T261_0279.
- (4S,7R)-4-Isopropenyl-7-methyl-2-oxo-oxepanone + H2O → (3S)-6-Hydroxy-3-isopropenyl-heptanoate + H+ in the cytosol. 4-isopropenyl-7-methyloxepan-2-one lactonohydrolase (EC 3.1.1.83), encoded by seq:SZO_15360 or lmoi:VV02_16325.

Genes: rha:RHA1_ro09085, spkc:KC8_08220, cmb:CSW64_14700, ssd:SPSINT_2083, ssd:SPSINT_1673, ssd:SPSINT_1785, sld:T261_0279, seq:SZO_15360, lmoi:VV02_16325

Subsystem: Limonene and pinene degradation